One subsystem of AGORA 1.03 Actinomyces georgiae DSM 6843, a genome-scale metabolic model of Actinomyces georgiae DSM 6843: 18 reactions and 12 genes.

1. 4-amino-4-deoxychorismate synthase, EC 2.6.1.85
   chorismate + L-glutamine -> 4-amino-4-deoxychorismate + L-glutamate(1-)  (cytosol)
   Genes: g.207006.CDS.1820 or g.207006.CDS.1820 or g.207006.CDS.347

2. dihydrofolate synthase, EC 6.3.2.12, 6.3.2.17
   ATP + Dihydropteroate + L-glutamate(1-) -> ADP + 7,8-Dihydrofolate + H+ + phosphate  (cytosol)
   Genes: g.207006.CDS.2099 and g.207006.CDS.2099

3. dihydrofolate reductase
   7,8-Dihydrofolate + NADP+ <-> Folate + NADPH  (cytosol)
   Genes: g.207006.CDS.298

4. Dihydrofolate Reductase, EC 1.5.1.3
   7,8-Dihydrofolate + H+ + NADPH <-> NADP+ + 5,6,7,8-Tetrahydrofolate  (cytosol)
   Genes: g.207006.CDS.298

5. TetrahydrofolateL-glutamate gamma-ligase (ADP-forming), EC 6.3.2.17
   ATP + L-glutamate(1-) + 5,6,7,8-Tetrahydrofolate -> ADP + H+ + phosphate + Tetrahydrofolyl-[Glu](2)  (cytosol)
   Genes: g.207006.CDS.2099 and g.207006.CDS.2099

6. Glutamate formiminotransferase (EC 2.1.2.5) @ Glutamate formyltransferase
   5-Formiminotetrahydrofolate + L-glutamate(1-) <-> N-Formimidoyl-L-glutamate + H+ + 5,6,7,8-Tetrahydrofolate  (cytosol)
   Genes: g.207006.CDS.1372

7. Folylpolyglutamate Synthetase (10Fthf)
   10-Formyltetrahydrofolate + ATP + 4 L-glutamate(1-) -> 10-formyltetrahydrofolate-[Glu](5) + ADP + 3 H2O + H+ + phosphate  (cytosol)
   Genes: g.207006.CDS.2099 and g.207006.CDS.2099

8. dihydropteroate synthase
   2-Amino-4-hydroxy-6-hydroxymethyl-7,8-dihydropteridine + 4-Aminobenzoate -> Dihydropteroate + H2O  (cytosol)
   Genes: g.207006.CDS.1928

9. 5-Formethyltetrahydrofolate Cyclo-Ligase, EC 6.3.3.2
   5-formyltetrahydrofolate(2-) + ATP -> ADP + 5,10-Methenyltetrahydrofolate + phosphate  (cytosol)
   Genes: g.207006.CDS.577 or g.207006.CDS.446

10. Methenyltetrahydrofolate Cyclohydrolase, EC 1.5.1.15, 3.5.4.9
   H2O + 5,10-Methenyltetrahydrofolate <-> 10-Formyltetrahydrofolate + H+  (cytosol)
   Genes: g.207006.CDS.1277 and g.207006.CDS.1277

11. formyltetrahydrofolate deformylase, EC 3.5.1.10
   10-Formyltetrahydrofolate + H2O -> Formate + H+ + 5,6,7,8-Tetrahydrofolate  (cytosol)
   Genes: g.207006.CDS.1827

12. Methylenetetrahydrofolate Dehydrogenase (NADP), EC 1.5.1.5
   5,10-Methylenetetrahydrofolate + NADP+ <-> 5,10-Methenyltetrahydrofolate + NADPH  (cytosol)
   Genes: g.207006.CDS.1277 and g.207006.CDS.1277

13. 2-amino-4-hydroxy-6-hydroxymethyldihydropteridine diphosphokinase
   2-Amino-4-hydroxy-6-hydroxymethyl-7,8-dihydropteridine + ATP -> 2-Amino-4-hydroxy-6-hydroxymethyl-7,8-dihydropteridine diphosphate + AMP + H+  (cytosol)
   Genes: g.207006.CDS.1032

14. dihydropteroate synthase, EC 2.5.1.15
   2-Amino-4-hydroxy-6-hydroxymethyl-7,8-dihydropteridine diphosphate + 4-Aminobenzoate -> Dihydropteroate + Diphosphate  (cytosol)
   Genes: g.207006.CDS.1928

15. GTP 7, 8-8, 9-Dihydrolase, EC 3.5.4.16
   GTP + H2O -> Formamidopyrimidine nucleoside triphosphate  (cytosol)
   Genes: g.207006.CDS.1797

16. Formamidopyrimidine Nucleoside Triphosphate 7, 8-8, 9-Dihydrolase, EC 3.5.4.16
   Formamidopyrimidine nucleoside triphosphate + H2O -> 2,5-Diaminopyrimidine nucleoside triphosphate + Formate + H+  (cytosol)
   Genes: g.207006.CDS.1797

17. GTP 7, 8-8, 9-Dihydrolase, EC 3.5.4.16
   2,5-Diaminopyrimidine nucleoside triphosphate -> 2,5-Diamino-6-(5-triphosphoryl-3,4-trihydroxy-2-oxopentyl)- amino-4-oxopyrimidine  (cytosol)
   Genes: g.207006.CDS.1797

18. 2-Amino-4-Hydroxy-6- (Erythro-1, 2, 3-Trihydroxypropyl) Dihydropteridine Triphosphate 7, 8-8, 9-Dihydrolase, EC 3.5.4.16
   7,8-dihydroneopterin 3-triphosphate(4-) + H2O -> 2,5-Diamino-6-(5-triphosphoryl-3,4-trihydroxy-2-oxopentyl)- amino-4-oxopyrimidine  (cytosol)
   Genes: g.207006.CDS.1797

Subsystem: Folate metabolism